Pathway: Pentose phosphate pathway - Bifidobacterium animalis subsp. lactis B420
KEGG pathway blw00030
Organism: Bifidobacterium animalis subsp. lactis B420 (Prokaryotes > Bacteria > Actinomycetota > Bifidobacterium)
The steps and any description are KEGG's general ones. This genome's genes are matched to them by orthology.
Class: Metabolism > Carbohydrate metabolism

[Pentose phosphate pathway (Pentose phosphate cycle) (module M00004, complete in this genome)]
Step 1: beta-D-Glucose 6-phosphate => D-Glucono-1,5-lactone 6-phosphate. beta-D-Glucose 6-phosphate + NADP+ <=> D-Glucono-1,5-lactone 6-phosphate + NADPH + H+ (R02736, EC 1.1.1.363, 1.1.1.49). Catalysed by glucose-6-phosphate 1-dehydrogenase: W7Y_1040. Alternatively: beta-D-Glucose 6-phosphate + NAD+ <=> D-Glucono-1,5-lactone 6-phosphate + NADH + H+ (R10907, EC 1.1.1.363). Catalysed by glucose-6-phosphate 1-dehydrogenase: W7Y_1040.
Step 2: D-Glucono-1,5-lactone 6-phosphate => 6-Phospho-D-gluconate. D-Glucono-1,5-lactone 6-phosphate + H2O <=> 6-Phospho-D-gluconate (R02035, EC 3.1.1.31). Catalysed by 6-phosphogluconolactonase: W7Y_1042.
Step 3: 6-Phospho-D-gluconate => D-Ribulose 5-phosphate. 6-Phospho-D-gluconate + NADP+ <=> D-Ribulose 5-phosphate + CO2 + NADPH + H+ (R01528, EC 1.1.1.44). Catalysed by 6-phosphogluconate dehydrogenase: W7Y_1043. Alternatively: 6-Phospho-D-gluconate + NAD+ <=> D-Ribulose 5-phosphate + CO2 + NADH + H+ (R10221, EC 1.1.1.343). Catalysed by 6-phosphogluconate dehydrogenase: W7Y_1043.
Step 4: D-Ribulose 5-phosphate <=> D-Xylulose 5-phosphate (R01529, EC 5.1.3.1). Catalysed by ribulose-phosphate 3-epimerase: W7Y_0794.
Step 5: From the product of step 3: D-Ribulose 5-phosphate <=> D-Ribose 5-phosphate. D-Ribose 5-phosphate <=> D-Ribulose 5-phosphate (R01056, EC 5.3.1.6). Catalysed by ribose 5-phosphate isomerase A: W7Y_0422.
Step 6: D-Ribose 5-phosphate + D-Xylulose 5-phosphate <=> Sedoheptulose 7-phosphate + D-Glyceraldehyde 3-phosphate. Sedoheptulose 7-phosphate + D-Glyceraldehyde 3-phosphate <=> D-Ribose 5-phosphate + D-Xylulose 5-phosphate (R01641, EC 2.2.1.1). Catalysed by transketolase: W7Y_0844.
Step 7: Sedoheptulose 7-phosphate + D-Glyceraldehyde 3-phosphate <=> D-Erythrose 4-phosphate + D-Fructose 6-phosphate (R08575, EC 2.2.1.2). Catalysed by transaldolase: W7Y_0845.
Step 8: D-Erythrose 4-phosphate + D-Xylulose 5-phosphate <=> D-Fructose 6-phosphate + D-Glyceraldehyde 3-phosphate. D-Fructose 6-phosphate + D-Glyceraldehyde 3-phosphate <=> D-Erythrose 4-phosphate + D-Xylulose 5-phosphate (R01067, EC 2.2.1.1). Catalysed by transketolase: W7Y_0844.
Step 9: D-Fructose 6-phosphate <=> alpha-D-Glucose 6-phosphate. alpha-D-Glucose 6-phosphate <=> D-Fructose 6-phosphate (R13199, EC 5.3.1.9). Catalysed by glucose-6-phosphate isomerase: W7Y_0291.
Step 10: alpha-D-Glucose 6-phosphate <=> beta-D-Glucose 6-phosphate (R02739, EC 5.3.1.9). Catalysed by glucose-6-phosphate isomerase: W7Y_0291.

[Further reactions]
- D-Fructose 1,6-bisphosphate <=> D-Glyceraldehyde 3-phosphate. D-Fructose 1,6-bisphosphate <=> Glycerone phosphate + D-Glyceraldehyde 3-phosphate (R01068, EC 4.1.2.13). Catalysed by fructose-bisphosphate aldolase, class II: W7Y_0126.
- D-Ribose 5-phosphate <=> 5-Phospho-alpha-D-ribose 1-diphosphate. ATP + D-Ribose 5-phosphate <=> AMP + 5-Phospho-alpha-D-ribose 1-diphosphate (R01049, EC 2.7.6.1). Catalysed by ribose-phosphate pyrophosphokinase: W7Y_1495, W7Y_0745.
- D-Xylulose 5-phosphate => D-Glyceraldehyde 3-phosphate. D-Xylulose 5-phosphate + Orthophosphate <=> Acetyl phosphate + D-Glyceraldehyde 3-phosphate + H2O (R01621, EC 4.1.2.9). Catalysed by xylulose-5-phosphate/fructose-6-phosphate phosphoketolase: W7Y_0972.
- alpha-D-Glucose 6-phosphate <=> beta-D-Fructose 6-phosphate (R02740, EC 5.3.1.9). Catalysed by glucose-6-phosphate isomerase: W7Y_0291.
- D-Ribose <=> D-Ribose 5-phosphate. ATP + D-Ribose <=> ADP + D-Ribose 5-phosphate (R01051, EC 2.7.1.15). Catalysed by ribokinase: W7Y_1496.
- alpha-D-Ribose 1-phosphate <=> D-Ribose 5-phosphate (R01057, EC 5.4.2.2). Catalysed by phosphoglucomutase: W7Y_0427.
- Deoxyribose <=> 2-Deoxy-D-ribose 5-phosphate. 2-Deoxy-D-ribose 5-phosphate + ADP <=> Deoxyribose + ATP (R02750, EC 2.7.1.15). Catalysed by ribokinase: W7Y_1496.

[Modules complete in this genome]
- Pentose phosphate pathway (Pentose phosphate cycle) (M00004)
- PRPP biosynthesis, ribose-5P => PRPP (M00005)
- Pentose phosphate pathway, oxidative phase, glucose-6P => ribulose-5P (M00006)
- Pentose phosphate pathway, non-oxidative phase, fructose-6P => ribose-5P (M00007)
